One subsystem of GCA_900200035.1 (dienerlab/2026_strain_course), a genome-scale metabolic model of an organism or community that the file does not name: 3 reactions and 14 genes.

1. 2-methyl-4-amino-5-hydroxymethylpyrimidine-diphosphate:4-methyl-5-(2-phosphoethyl)-thiazole 2-methyl-4-aminopyridine-5-methenyltransferase, EC 2.5.1.3
   4-Methyl-5--2-phosphoethyl-thiazole + 4-Amino-2-methyl-5-diphosphomethylpyrimidine => PPi + Thiamine phosphate  (cytosol)
   Genes: FZTC01000008_1_21

2. thiamin monophosphate phosphohydrolase, EC 3.1.3.2, 3.1.3.1
   H2O + Thiamine phosphate => Phosphate + Thiamin  (cytosol)
   Genes: FZTC01000009_1_55 or FZTC01000012_1_193 or FZTC01000014_1_8 or FZTC01000015_1_157 or FZTC01000015_1_556 or FZTC01000017_1_122 or FZTC01000017_1_286 or FZTC01000017_1_288 or FZTC01000017_1_350 or FZTC01000021_1_84 or FZTC01000045_1_125 or FZTC01000045_1_49 or FZTC01000052_1_157

3. thiamine-phosphate diphosphorylase, EC 2.5.1.3
   H+ + 4-Amino-2-methyl-5-diphosphomethylpyrimidine + 2-(2-Carboxy-4-methylthiazol-5-yl)ethyl phosphate => PPi + CO2 + Thiamine phosphate  (cytosol)
   Genes: FZTC01000008_1_21

Subsystem: thiamine diphosphate biosynthesis III (Staphylococcus)